A KEGG organism pathway
Organism: Bacillus sp. KICET-1
Derived from the reference map by orthology, which does not show that the pathway is active here.
Only part of this genome's gene assignments is listed here.

Reactions:
  Adenylyl sulfate => 3'-Phosphoadenylyl sulfate. ATP + Adenylyl sulfate <=> ADP + 3'-Phosphoadenylyl sulfate (R00509, EC 2.7.1.25). Catalysed by adenylylsulfate kinase: cysC (OVA33_16950).
  Sulfite => Hydrogen sulfide. Hydrogen sulfide + 3 NADP+ + 3 H2O <=> Sulfite + 3 NADPH + 3 H+ (R00858, EC 1.8.1.2). Catalysed by sulfite reductase (NADPH) hemoprotein beta-component: cysI (OVA33_08300).

This pathway is Sulfur cycle - Bacillus sp. KICET-1.
KEGG pathway baki01320
Class: Pathway map

Sulfur is one of the six most common chemical elements CHNOPS that constitute living organisms. This map shows a biogeochemical cycle of sulfur compounds and how different microorganisms are responsible for chemical transformations under different environments including atmospheric, hydrospheric and lithospheric environments. Details of chemical reactions and responsible enzymes are shown in map00920 for Sulfur metabolism. Here chemical transformations are represented by KEGG modules, including sulfur reduction from elemental sulfur to hydrogen sulfide by sulfur-reducing bacteria and archaea, sulfide oxidation from hydrogen sulfide to elemental sulfur by sulfur-oxidizing phototrophs, sulfur oxidataion from thiosulfate to sulfate by sulfur-oxidizing chemotrophs, dissimilatory sulfate reduction by sulfate-reducing bacteria and archaea, and assimilatory sulfate reduction by both prokaryotes and eukaryotes excluding animals.
